v4.1.2 (Halion1/dFBA-Y.lipo): Carbon metabolism
Organism: Yarrowia lipolytica
102 reactions and 98 genes.

- acetate + ATP + CoA -> acetyl-CoA + AMP + diphosphate in the mitochondrion. acetyl-CoA synthetase (EC 6.2.1.1), encoded by YALI0F05962g. Reaction included due to bidirectional BLAST with S. cerevisiae gene, added by getModelFromHomology
- 2 acetyl-CoA -> acetoacetyl-CoA + CoA in the mitochondrion. acetyl-CoA C-acetyltransferase (EC 2.3.1.9), encoded by YALI0B08536g or YALI0E11099g.
- acetyl-CoA + H2O + oxaloacetate -> citrate + CoA + H+ in the mitochondrion. citrate synthase (EC 2.3.3.1), encoded by YALI0E00638g or YALI0E02684g. PMID 9140965. Reaction included due to orthology and bidirectional BLAST with S. cerevisiae gene, added by getModelFromHomology
- citrate <-> cis-aconitate + H2O in the mitochondrion. citrate to cis-aconitate(3-) (EC 4.2.1.3), encoded by YALI0D09361g or YALI0E14949g. PMID 21623372.
- cis-aconitate + H2O <-> isocitrate in the mitochondrion. cis-aconitate(3-) to isocitrate (EC 4.2.1.3), encoded by YALI0D09361g or YALI0E14949g. PMID 21623372.
- isocitrate + NAD -> 2-oxoglutarate + CO2 + NADH in the mitochondrion. isocitrate dehydrogenase (NAD+) (EC 1.1.1.41), encoded by YALI0D06303g or (YALI0E05137g and YALI0D06303g) or YALI0E05137g. PMID 1644826.
- 2-oxoglutarate + L-alanine <-> L-glutamate + pyruvate in the mitochondrion. L-alanine transaminase (EC 2.6.1.2), encoded by YALI0D06325g. Reaction included due to orthology and bidirectional BLAST with S. cerevisiae gene, added by getModelFromHomology
- L-glutamate + oxaloacetate -> 2-oxoglutarate + L-aspartate in the mitochondrion. aspartate transaminase (EC 2.6.1.1), encoded by YALI0B02178g or YALI0F29337g. PMID 1482685. Reaction included due to orthology with S. cerevisiae gene
- 2-oxoglutarate + erythro-4-hydroxy-L-glutamic acid -> L-glutamate + 4-hydroxy-2-oxoglutarate in the mitochondrion. L-erythro-4-hydroxyglutamate:2-oxoglutarate aminotransferase (EC 2.6.1.1), encoded by YALI0B02178g or YALI0F29337g. Reaction included due to orthology with S. cerevisiae gene
- 2-oxoglutarate + H+ + lipoamide -> CO2 + S(8)-succinyldihydrolipoamide in the mitochondrion. oxoglutarate dehydrogenase (lipoamide) (EC 1.2.4.2, 1.8.1.4, 2.3.1.61), encoded by YALI0E16929g and YALI0D20768g and YALI0E33517g. PMID 10224250. Reaction included due to bidirectional BLAST with S. cerevisiae gene, added by getModelFromHomology
- CoA + S(8)-succinyldihydrolipoamide -> dihydrolipoamide + succinyl-CoA in the mitochondrion. oxoglutarate dehydrogenase (dihydrolipoamide S-succinyltransferase) (EC 1.2.4.2, 1.8.1.4, 2.3.1.61), encoded by YALI0E16929g and YALI0D20768g and YALI0E33517g. PMID 2178788. Reaction included due to bidirectional BLAST with S. cerevisiae gene, added by getModelFromHomology
- dihydrolipoamide + NAD -> H+ + lipoamide + NADH in the mitochondrion. glycine-cleavage complex (lipoamide) (EC 1.2.4.2, 1.4.4.2, 1.8.1.4, 2.1.2.10, 2.3.1.61), encoded by YALI0E00242g and YALI0F02849g and YALI0D20768g and YALI0A09856g. Reaction included due to orthology and bidirectional BLAST with S. cerevisiae gene, added by getModelFromHomology, manual curated grRules
- H+ + L-glycine + lipoamide -> CO2 + S(8)-aminomethyldihydrolipoamide in the mitochondrion. glycine-cleavage complex (lipoamide) (EC 1.4.4.2, 1.8.1.4, 2.1.2.10), encoded by YALI0E00242g and YALI0F02849g and YALI0D20768g and YALI0A09856g. Reaction included due to orthology and bidirectional BLAST with S. cerevisiae gene, added by getModelFromHomology, manual curated grRules
- S(8)-aminomethyldihydrolipoamide + THF -> 5,10-methylenetetrahydrofolate + ammonium + dihydrolipoamide in the mitochondrion. glycine-cleavage system (lipoamide) (EC 1.4.4.2, 1.8.1.4, 2.1.2.10), encoded by YALI0E00242g and YALI0F02849g and YALI0D20768g and YALI0A09856g. Reaction included due to orthology and bidirectional BLAST with S. cerevisiae gene, added by getModelFromHomology, manual curated grRules
- L-serine + THF <-> 5,10-methylenetetrahydrofolate + H2O + L-glycine in the mitochondrion. glycine hydroxymethyltransferase (EC 2.1.2.1), encoded by YALI0D22484g or YALI0E16346g. PMID 22672422, 8852837.
- L-glycine + NAD + THF -> 5,10-methylenetetrahydrofolate + ammonium + CO2 + NADH in the mitochondrion. glycine cleavage system (EC 1.4.4.2, 1.8.1.4, 2.1.2.10), encoded by YALI0E00242g and YALI0F02849g and YALI0D20768g and YALI0A09856g. Reaction included due to orthology and bidirectional BLAST with S. cerevisiae gene, added by getModelFromHomology, manual curated grRules
- H+ + L-glycine + lipoylprotein -> CO2 + S(8)-aminomethyldihydrolipoylprotein in the mitochondrion. glycine-cleavage complex (lipoylprotein) (EC 1.4.4.2, 1.8.1.4, 2.1.2.10), encoded by YALI0E00242g and YALI0F02849g and YALI0D20768g and YALI0A09856g. Reaction included due to orthology and bidirectional BLAST with S. cerevisiae gene, added by getModelFromHomology, manual curated grRules
- S(8)-aminomethyldihydrolipoylprotein + THF -> 5,10-methylenetetrahydrofolate + ammonium + dihydrolipoylprotein in the mitochondrion. glycine-cleavage complex (lipoylprotein) (EC 1.4.4.2, 1.8.1.4, 2.1.2.10), encoded by YALI0E00242g and YALI0F02849g and YALI0D20768g and YALI0A09856g. Reaction included due to orthology and bidirectional BLAST with S. cerevisiae gene, added by getModelFromHomology, manual curated grRules
- dihydrolipoylprotein + NAD -> H+ + lipoylprotein + NADH in the mitochondrion. glycine-cleavage complex (lipoylprotein) (EC 1.4.4.2, 1.8.1.4, 2.1.2.10), encoded by YALI0E00242g and YALI0F02849g and YALI0D20768g and YALI0A09856g. Reaction included due to orthology and bidirectional BLAST with S. cerevisiae gene, added by getModelFromHomology, manual curated grRules
- ADP + phosphate + succinyl-CoA -> ATP + CoA + succinate in the mitochondrion. succinate-CoA ligase (ADP-forming) (EC 6.2.1.5), encoded by YALI0D04741g and YALI0E24013g. PMID 9874242. Reaction included due to orthology and bidirectional BLAST with S. cerevisiae gene, added by getModelFromHomology
- succinate + ubiquinone-6 <-> fumarate + ubiquinol-6 in the mitochondrion. succinate dehydrogenase (ubiquinone-6) (EC 1.3.5.1), encoded by YALI0A14784g and YALI0D11374g and YALI0E29667g and YALI0D23397g. PMID 9929002. Reaction included due to orthology and bidirectional BLAST with S. cerevisiae gene, added by getModelFromHomology, manual curated grRules
- fumarate + H2O <-> (S)-malate in the mitochondrion. fumarase (EC 4.2.1.2), encoded by YALI0C06776g. PMID 9627400. Reaction included due to orthology and bidirectional BLAST with S. cerevisiae gene, added by getModelFromHomology
- (S)-malate + NAD <-> H+ + NADH + oxaloacetate in the mitochondrion. malate dehydrogenase (EC 1.1.1.37), encoded by YALI0D16753g or YALI0E14190g. PMID 9175438.
- H2O + oxaloacetate + propionyl-CoA -> 2-methylcitrate + CoA + H+ in the mitochondrion. 2-methylcitrate synthase (EC 2.3.3.1), encoded by YALI0E00638g or YALI0E02684g. PMID 16332871.
- (S)-malate + NAD -> CO2 + NADH + pyruvate in the mitochondrion. malic enzyme (NAD) (EC 1.1.1.38), encoded by YALI0E18634g. PMID 9603875, 15491864, 22851014. Reaction included due to orthology and bidirectional BLAST with S. cerevisiae gene, added by getModelFromHomology
- CoA + NAD + pyruvate -> acetyl-CoA + CO2 + NADH in the mitochondrion. pyruvate dehydrogenase (EC 1.2.4.1, 1.8.1.4, 2.3.1.12), encoded by YALI0E27005g and YALI0F20702g and YALI0D20768g and YALI0B09845g and YALI0D23683g. PMID 8433986. Reaction included due to orthology and bidirectional BLAST with S. cerevisiae gene, added by getModelFromHomology, manual curated grRules
- (S)-malate + NADP(+) -> CO2 + NADPH + pyruvate in the mitochondrion. malic enzyme (NADP) (EC 1.1.1.38), encoded by YALI0E18634g. PMID 9603875, 15491864, 22851014. Reaction included due to orthology and bidirectional BLAST with S. cerevisiae gene, added by getModelFromHomology
- isocitrate + NADP(+) -> 2-oxoglutarate + CO2 + NADPH in the mitochondrion. isocitrate dehydrogenase (EC 1.1.1.42), encoded by YALI0F04095g. PMID 1989987, 8099357. Reaction included due to bidirectional BLAST with S. cerevisiae gene, added by getModelFromHomology
- ATP + CoA + acetate -> acetyl-CoA + AMP + diphosphate in the nucleus. acetyl-CoA synthetase nuclear (EC 6.2.1.1), encoded by YALI0F05962g. PMID 16857587. Reaction included due to bidirectional BLAST with S. cerevisiae gene, added by getModelFromHomology
- 2-methylbutanal + H+ + NADH -> 2-methylbutanol + NAD in the cytoplasm. aldehyde dehydrogenase (2-methylbutanol, NAD) (EC 1.1.1.-, 1.1.1.1, 1.1.1.284), encoded by YALI0A15147g or YALI0A16379g or YALI0D25630g or YALI0E07766g or YALI0E17787g or YALI0F09603g. PMID 12702265. Reaction included due to orthology with S. cerevisiae gene, added by getModelFromHomology
- H+ + NADH + phenylacetaldehyde -> 2-phenylethanol + NAD in the cytoplasm. aldehyde dehydrogenase (2-phenylethanol, NAD) (EC 1.1.1.-, 1.1.1.1, 1.1.1.284), encoded by YALI0A15147g or YALI0A16379g or YALI0D25630g or YALI0E07766g or YALI0E17787g or YALI0F09603g. PMID 12702265. Reaction included due to orthology with S. cerevisiae gene, added by getModelFromHomology
- 3-methylbutanal + H+ + NADH -> isoamylol + NAD in the cytoplasm. aldehyde dehydrogenase (isoamyl alcohol, NAD) (EC 1.1.1.-, 1.1.1.1, 1.1.1.284), encoded by YALI0A15147g or YALI0A16379g or YALI0D25630g or YALI0E07766g or YALI0E17787g or YALI0F09603g. PMID 12702265. Reaction included due to orthology with S. cerevisiae gene, added by getModelFromHomology
- H+ + isobutyraldehyde + NADH -> isobutanol + NAD in the cytoplasm. aldehyde dehydrogenase (isobutyl alcohol, NAD) (EC 1.1.1.-, 1.1.1.1, 1.1.1.284), encoded by YALI0A15147g or YALI0A16379g or YALI0D25630g or YALI0E07766g or YALI0E17787g or YALI0F09603g. PMID 12702265. Reaction included due to orthology with S. cerevisiae gene, added by getModelFromHomology
- H+ + indol-3-ylacetaldehyde + NADH -> NAD + tryptophol in the cytoplasm. aldehyde dehydrogenase (tryptophol, NAD) (EC 1.1.1.-, 1.1.1.1, 1.1.1.284), encoded by YALI0A15147g or YALI0A16379g or YALI0D25630g or YALI0E07766g or YALI0E17787g or YALI0F09603g. PMID 12702265. Reaction included due to orthology with S. cerevisiae gene, added by getModelFromHomology
- 2 hydrogen peroxide -> 2 H2O + oxygen in the cytoplasm. catalase (EC 1.11.1.6), encoded by YALI0E34265g or YALI0E34749g or YALI0F30987g. PMID 3536508.
- 2 hydrogen peroxide -> 2 H2O + oxygen in the peroxisome. catalase (EC 1.11.1.6), encoded by YALI0E34265g or YALI0E34749g or YALI0F30987g. PMID 9931255.
- citrate <-> cis-aconitate + H2O in the cytoplasm. citrate to cis-aconitate(3-), cytoplasmic (EC 4.2.1.3), encoded by YALI0D09361g or YALI0E14949g. PMID 15975908.
- cis-aconitate + H2O <-> isocitrate in the cytoplasm. cis-aconitate(3-) to isocitrate (EC 4.2.1.3), encoded by YALI0D09361g or YALI0E14949g. PMID 15975908.
- isocitrate + NADP(+) -> 2-oxoglutarate + CO2 + NADPH in the cytoplasm. isocitrate dehydrogenase (NADP) (EC 1.1.1.42), encoded by YALI0F04095g. PMID 9175438. Reaction included due to orthology and bidirectional BLAST with S. cerevisiae gene, added by getModelFromHomology
- 2-oxoglutarate + L-aspartate <-> L-glutamate + oxaloacetate in the cytoplasm. aspartate transaminase (EC 2.6.1.1), encoded by YALI0B02178g or YALI0F29337g. PMID 1859361. Reaction included due to bidirectional BLAST with S. cerevisiae gene, added by getModelFromHomology
- 3-phospho-hydroxypyruvate + L-glutamate -> 2-oxoglutarate + 3-phospho-serine in the cytoplasm. phosphoserine transaminase (EC 2.6.1.52), encoded by YALI0F06468g. PMID 8017107. Reaction included due to orthology and bidirectional BLAST with S. cerevisiae gene, added by getModelFromHomology
- 2-oxoglutarate + erythro-4-hydroxy-L-glutamic acid -> L-glutamate + 4-hydroxy-2-oxoglutarate in the cytoplasm. L-erythro-4-hydroxyglutamate:2-oxoglutarate aminotransferase (EC 2.6.1.1), encoded by YALI0B02178g or YALI0F29337g. Reaction included due to bidirectional BLAST with S. cerevisiae gene, added by getModelFromHomology
- 3-phospho-serine + H2O -> L-serine + phosphate in the cytoplasm. phosphoserine phosphatase (L-serine) (EC 3.1.3.3), encoded by YALI0B20438g. PMID 1326413. Reaction included due to orthology and bidirectional BLAST with S. cerevisiae gene, added by getModelFromHomology
- L-serine + THF <-> 5,10-methylenetetrahydrofolate + H2O + L-glycine in the cytoplasm. glycine hydroxymethyltransferase (EC 2.1.2.1), encoded by YALI0D22484g or YALI0E16346g. PMID 8852837.
- 5,10-methylenetetrahydrofolate + 2 H+ + NADPH -> 5-methyltetrahydrofolate + NADP(+) in the cytoplasm. 5,10-methylenetetrahydrofolate reductase (NADPH) (EC 1.5.1.20), encoded by YALI0B00572g or YALI0B14465g. PMID 21623372. Reaction included due to orthology and bidirectional BLAST with S. cerevisiae gene, added by getModelFromHomology
- D-glucose 6-phosphate + NADP(+) -> 6-O-phosphono-D-glucono-1,5-lactone + H+ + NADPH in the cytoplasm. glucose 6-phosphate dehydrogenase (EC 1.1.1.49), encoded by YALI0E22649g. PMID 2269430. Reaction included due to orthology and bidirectional BLAST with S. cerevisiae gene, added by getModelFromHomology
- 6-O-phosphono-D-glucono-1,5-lactone + H2O -> 6-phospho-D-gluconate + H+ in the cytoplasm. 6-phosphogluconolactonase (EC 3.1.1.31), encoded by YALI0C19085g or YALI0E11671g. PMID 14454532.
- 6-phospho-D-gluconate + NADP(+) -> CO2 + D-ribulose 5-phosphate + NADPH in the cytoplasm. phosphogluconate dehydrogenase (EC 1.1.1.44), encoded by YALI0B15598g. PMID 24626. Reaction included due to orthology and bidirectional BLAST with S. cerevisiae gene, added by getModelFromHomology
- D-ribulose 5-phosphate <-> ribose-5-phosphate in the cytoplasm. ribose-5-phosphate isomerase (EC 5.3.1.6), encoded by YALI0B06941g. PMID 9763699. Reaction included due to bidirectional BLAST with S. cerevisiae gene, added by getModelFromHomology
- ATP + ribose-5-phosphate -> AMP + H+ + PRPP in the cytoplasm. phosphoribosylpyrophosphate synthetase (EC 2.7.6.1), encoded by (YALI0E32351g and YALI0B00836g) or (YALI0F25047g and YALI0B13552g). PMID 10212224. Reaction included due to orthology and bidirectional BLAST with S. cerevisiae gene, added by getModelFromHomology, manual curated grRules
- D-xylulose 5-phosphate + ribose-5-phosphate <-> glyceraldehyde 3-phosphate + sedoheptulose 7-phosphate in the cytoplasm. transketolase 1 (EC 2.2.1.1), encoded by YALI0E06479g. PMID 8268320. Reaction included due to orthology and bidirectional BLAST with S. cerevisiae gene, added by getModelFromHomology
- D-fructose 1,6-bisphosphate <-> dihydroxyacetone phosphate + glyceraldehyde 3-phosphate in the cytoplasm. fructose-bisphosphate aldolase (EC 4.1.2.13), encoded by YALI0E26004g. PMID 8435847. Reaction included due to orthology and bidirectional BLAST with S. cerevisiae gene, added by getModelFromHomology
- D-fructose 1-phosphate <-> D-glyceraldehyde + dihydroxyacetone phosphate in the cytoplasm. D-fructose 1-phosphate D-glyceraldehyde-3-phosphate-lyase (EC 4.1.2.13), encoded by YALI0E26004g. Reaction included due to orthology and bidirectional BLAST with S. cerevisiae gene, added by getModelFromHomology
- sedoheptulose 1,7-bisphosphate <-> D-erythrose 4-phosphate + dihydroxyacetone phosphate in the cytoplasm. sedoheptulose 1,7-bisphosphate D-glyceraldehyde-3-phosphate-lyase (EC 4.1.2.13), encoded by YALI0E26004g. Reaction included due to orthology and bidirectional BLAST with S. cerevisiae gene, added by getModelFromHomology
- glyceraldehyde 3-phosphate + sedoheptulose 7-phosphate <-> D-erythrose 4-phosphate + D-fructose 6-phosphate in the cytoplasm. transaldolase (EC 2.2.1.2), encoded by YALI0F15587g. PMID 8300619. Reaction included due to orthology and bidirectional BLAST with S. cerevisiae gene, added by getModelFromHomology
- D-erythrose 4-phosphate + D-xylulose 5-phosphate <-> D-fructose 6-phosphate + glyceraldehyde 3-phosphate in the cytoplasm. transketolase 2 (EC 2.2.1.1), encoded by YALI0E06479g. Reaction included due to orthology and bidirectional BLAST with S. cerevisiae gene, added by getModelFromHomology
- D-glucose 6-phosphate <-> D-fructose 6-phosphate in the cytoplasm. glucose-6-phosphate isomerase (EC 5.3.1.9), encoded by YALI0F07711g. PMID 8435847. Reaction included due to orthology and bidirectional BLAST with S. cerevisiae gene, added by getModelFromHomology
- ATP + D-fructose 6-phosphate -> ADP + D-fructose 1,6-bisphosphate + H+ in the cytoplasm. phosphofructokinase (EC 2.7.1.11), encoded by YALI0D16357g and YALI0D16357g. PMID 3007939. Reaction included due to bidirectional BLAST with S. cerevisiae gene, added by getModelFromHomology
- D-fructose 1,6-bisphosphate + H2O -> D-fructose 6-phosphate + phosphate in the cytoplasm. fructose-bisphosphatase (EC 3.1.3.11), encoded by YALI0A15972g. Reaction included due to orthology and bidirectional BLAST with S. cerevisiae gene, added by getModelFromHomology
- glyceraldehyde 3-phosphate + NAD + phosphate <-> 1,3-bisphospho-D-glycerate + H+ + NADH in the cytoplasm. glyceraldehyde-3-phosphate dehydrogenase (EC 1.2.1.12), encoded by YALI0C06369g. PMID 3905788. Reaction included due to orthology and bidirectional BLAST with S. cerevisiae gene, added by getModelFromHomology
- 1,3-bisphospho-D-glycerate <-> 2,3-bisphospho-D-glyceric acid + H+ in the cytoplasm. diphosphoglyceromutase (EC 5.4.2.11), encoded by YALI0B02728g. PMID 6313356. Reaction included due to orthology and bidirectional BLAST with S. cerevisiae gene, added by getModelFromHomology
- 1,3-bisphospho-D-glycerate + ADP <-> 3-phosphoglycerate + ATP in the cytoplasm. phosphoglycerate kinase (EC 2.7.2.3), encoded by YALI0D12400g. PMID 6347186. Reaction included due to bidirectional BLAST with S. cerevisiae gene, added by getModelFromHomology
- 3-phosphoglycerate + NAD -> 3-phospho-hydroxypyruvate + H+ + NADH in the cytoplasm. phosphoglycerate dehydrogenase (EC 1.1.1.399, 1.1.1.95), encoded by YALI0F09966g. PMID 12525494. Reaction included due to orthology and bidirectional BLAST with S. cerevisiae gene, added by getModelFromHomology
- 3-phosphoglycerate <-> 2-phospho-D-glyceric acid in the cytoplasm. phosphoglycerate mutase (EC 5.4.2.11), encoded by YALI0B02728g. PMID 3033435. Reaction included due to orthology and bidirectional BLAST with S. cerevisiae gene, added by getModelFromHomology
- 2-phospho-D-glyceric acid <-> H2O + phosphoenolpyruvate in the cytoplasm. enolase (EC 4.2.1.11), encoded by YALI0F16819g. PMID 7520111. Reaction included due to orthology and bidirectional BLAST with S. cerevisiae gene, added by getModelFromHomology
- ADP + H+ + phosphoenolpyruvate -> ATP + pyruvate in the cytoplasm. pyruvate kinase (EC 2.7.1.40), encoded by YALI0F09185g. PMID 6185493. Reaction included due to orthology and bidirectional BLAST with S. cerevisiae gene, added by getModelFromHomology
- ATP + bicarbonate + pyruvate -> ADP + H+ + oxaloacetate + phosphate in the cytoplasm. pyruvate carboxylase (EC 6.4.1.1), encoded by YALI0C24101g or YALI0E07271g. Reaction included due to bidirectional BLAST with S. cerevisiae gene, added by getModelFromHomology
- (S)-malate + NAD <-> H+ + NADH + oxaloacetate in the cytoplasm. malate dehydrogenase, cytoplasmic (EC 1.1.1.37), encoded by YALI0E14190g. PMID 11914276. Reaction included due to bidirectional BLAST with S. cerevisiae gene, added by getModelFromHomology
- ATP + oxaloacetate -> ADP + CO2 + phosphoenolpyruvate in the cytoplasm. phosphoenolpyruvate carboxykinase (EC 4.1.1.49), encoded by YALI0C16995g. Reaction included due to orthology and bidirectional BLAST with S. cerevisiae gene, added by getModelFromHomology
- dihydroxyacetone phosphate <-> glyceraldehyde 3-phosphate in the cytoplasm. triose-phosphate isomerase (EC 5.3.1.1), encoded by YALI0F05214g. PMID 6759603. Reaction included due to orthology and bidirectional BLAST with S. cerevisiae gene, added by getModelFromHomology
- ATP + sedoheptulose 7-phosphate -> ADP + H+ + sedoheptulose 1,7-bisphosphate in the cytoplasm. phosphofructokinase (s7p) (EC 2.7.1.11), encoded by YALI0D16357g and YALI0D16357g. Reaction included due to bidirectional BLAST with S. cerevisiae gene, added by getModelFromHomology
- sedoheptulose 1,7-bisphosphate -> phosphate + sedoheptulose 7-phosphate in the cytoplasm. sedoheptulose bisphosphatase (EC 3.1.3.37), encoded by YALI0D09229g. PMID 21663798, 22672422. Reaction included due to orthology and bidirectional BLAST with S. cerevisiae gene, added by getModelFromHomology
- D-ribulose 5-phosphate <-> D-xylulose 5-phosphate in the cytoplasm. ribulose 5-phosphate 3-epimerase (EC 5.1.3.1), encoded by YALI0C11880g. PMID 9032985. Reaction included due to orthology and bidirectional BLAST with S. cerevisiae gene, added by getModelFromHomology
- L-serine -> ammonium + pyruvate in the cytoplasm. L-serine deaminase (EC 4.3.1.17, 4.3.1.19), encoded by YALI0E10307g. PMID 2194168. Reaction included due to bidirectional BLAST with S. cerevisiae gene, added by getModelFromHomology
- isocitrate -> glyoxylate + succinate in the cytoplasm. isocitrate lyase (EC 4.1.3.1, 4.1.3.30), encoded by YALI0C16885g or YALI0F31999g.
- glyoxylate + L-alanine -> L-glycine + pyruvate in the cytoplasm. alanine glyoxylate aminotransferase (EC 2.6.1.44), encoded by YALI0E16643g. Reaction included due to bidirectional BLAST with S. cerevisiae gene, added by getModelFromHomology
- acetyl-CoA + glyoxylate + H2O -> (S)-malate + CoA + H+ in the cytoplasm. malate synthase (EC 2.3.3.9), encoded by YALI0D19140g or YALI0E15708g.
- fumarate + H2O <-> (S)-malate in the cytoplasm. fumarase, cytoplasmic (EC 4.2.1.2), encoded by YALI0C06776g. PMID 11585823, 20231875. Reaction included due to orthology and bidirectional BLAST with S. cerevisiae gene, added by getModelFromHomology
- hydrogen sulfide + O-acetyl-L-serine -> acetate + H+ + L-cysteine in the cytoplasm. cysteine synthase (EC 2.5.1.47, 2.5.1.49), encoded by YALI0D25168g. PMID 21623372, 7765825. Reaction included due to orthology and bidirectional BLAST with S. cerevisiae gene, added by getModelFromHomology
- acetate + ATP + CoA -> acetyl-CoA + AMP + diphosphate in the cytoplasm. acetyl-CoA synthetase (EC 6.2.1.1), encoded by YALI0F05962g. PMID 8910545. Reaction included due to bidirectional BLAST with S. cerevisiae gene, added by getModelFromHomology
- 2 acetyl-CoA -> acetoacetyl-CoA + CoA in the cytoplasm. acetyl-CoA C-acetyltransferase (EC 2.3.1.9), encoded by YALI0B08536g or YALI0E11099g.
- ATP + glycerone -> ADP + dihydroxyacetone phosphate + H+ in the cytoplasm. dihydroxyacetone kinase (EC 2.7.1.28, 2.7.1.29), encoded by YALI0E20691g or YALI0F09273g. Reaction included due to bidirectional BLAST with S. cerevisiae gene, added by getModelFromHomology
- ATP + D-fructose -> ADP + D-fructose 6-phosphate + H+ in the cytoplasm. hexokinase (D-fructose:ATP) (EC 2.7.1.1), encoded by YALI0B22308g. Reaction included due to bidirectional BLAST with S. cerevisiae gene, added by getModelFromHomology
- ATP + D-glucose -> ADP + D-glucose 6-phosphate + H+ in the cytoplasm. hexokinase (D-glucose:ATP) (EC 2.7.1.1, 2.7.1.2), encoded by YALI0B22308g or YALI0E15488g. PMID 6394965. Reaction included due to bidirectional BLAST with S. cerevisiae gene, added by getModelFromHomology
- ATP + D-mannose -> ADP + D-mannose 6-phosphate + H+ in the cytoplasm. hexokinase (D-mannose:ATP) (EC 2.7.1.1), encoded by YALI0B22308g. Reaction included due to bidirectional BLAST with S. cerevisiae gene, added by getModelFromHomology
- isocitrate + NADP(+) -> 2-oxoglutarate + CO2 + NADPH in the peroxisome. isocitrate dehydrogenase (NADP+), peroxisomal (EC 1.1.1.42), encoded by YALI0F04095g. PMID 9175438. Reaction included due to orthology and bidirectional BLAST with S. cerevisiae gene, added by getModelFromHomology
- 2-oxoglutarate + L-aspartate <-> L-glutamate + oxaloacetate in the peroxisome. aspartate transaminase (EC 2.6.1.1), encoded by YALI0B02178g or YALI0F29337g. PMID 9288922. Reaction included due to bidirectional BLAST with S. cerevisiae gene, added by getModelFromHomology
- 3-(4-hydroxyphenyl)pyruvate + L-glutamate -> 2-oxoglutarate + L-tyrosine in the peroxisome. tyrosine transaminase (EC 2.6.1.1), encoded by YALI0B02178g or YALI0F29337g. Reaction included due to bidirectional BLAST with S. cerevisiae gene, added by getModelFromHomology
- 2-oxoglutarate + erythro-4-hydroxy-L-glutamic acid -> 4-hydroxy-2-oxoglutarate + L-glutamate in the peroxisome. L-erythro-4-hydroxyglutamate:2-oxoglutarate aminotransferase (EC 2.6.1.1), encoded by YALI0B02178g or YALI0F29337g. Reaction included due to bidirectional BLAST with S. cerevisiae gene, added by getModelFromHomology
- acetyl-CoA + H2O + oxaloacetate -> CoA + H+ + citrate in the peroxisome. citrate synthase, peroxisomal (EC 2.3.3.16), encoded by YALI0E00638g or YALI0E02684g. PMID 10587442. Reaction included due to bidirectional BLAST with S. cerevisiae gene, added by getModelFromHomology
- (S)-malate + NAD <-> H+ + NADH + oxaloacetate in the peroxisome. malate dehydrogenase, peroxisomal (EC 1.1.1.37), encoded by YALI0D16753g or YALI0E14190g. PMID 9175438. Reaction included due to bidirectional BLAST with S. cerevisiae gene, added by getModelFromHomology
- ATP + CoA + itaconate <-> ADP + itaconyl-CoA + phosphate in the mitochondrion. itaconate-CoA ligase (ADP-forming) (EC 6.2.1.5), encoded by YALI0D04741g and YALI0E24013g. PMID 9874242. Reaction included due to orthology and bidirectional BLAST with S. cerevisiae gene, added by getModelFromHomology
- L-threonine -> 2-oxobutanoate + ammonium in the cytoplasm. L-threonine deaminase (EC 4.3.1.17, 4.3.1.19), encoded by YALI0E10307g. PMID 1628804. Reaction included due to bidirectional BLAST with S. cerevisiae gene, added by getModelFromHomology
- L-threonine -> 2-oxobutanoate + ammonium in the mitochondrion. L-threonine deaminase (EC 4.3.1.19), encoded by YALI0D02497g. PMID 3289762. Reaction included due to orthology and bidirectional BLAST with S. cerevisiae gene, added by getModelFromHomology
- acetyl-CoA + glyoxylate + H2O -> (S)-malate + CoA + H+ in the peroxisome. malate synthase (EC 2.3.3.9), encoded by YALI0D19140g or YALI0E15708g. PMID 11846793.
- (2S,3R)-3-hydroxybutane-1,2,3-tricarboxylic acid -> pyruvate + succinate in the mitochondrion. methylisocitrate lyase (EC 4.1.3.30), encoded by YALI0C16885g or YALI0F31999g. PMID 16332871.
- methanethiol + O-acetyl-L-homoserine -> acetate + H+ + L-methionine in the cytoplasm. O-acetylhomoserine (thiol)-lyase (EC 2.5.1.47, 2.5.1.49), encoded by YALI0D25168g. PMID 15042590. Reaction included due to orthology and bidirectional BLAST with S. cerevisiae gene, added by getModelFromHomology
- hydrogen sulfide + O-acetyl-L-homoserine -> acetate + H+ + L-homocysteine in the cytoplasm. O-acetylhomoserine (thiol)-lyase (EC 2.5.1.47, 2.5.1.49), encoded by YALI0D25168g. PMID 15042590. Reaction included due to orthology and bidirectional BLAST with S. cerevisiae gene, added by getModelFromHomology
- 5,10-methenyl-THF + H2O -> 5-formyltetrahydrofolic acid + H+ in the mitochondrion. tetrahydrofolate aminomethyltransferase (EC 1.4.4.2, 1.8.1.4, 2.1.2.10), encoded by YALI0E00242g and YALI0F02849g and YALI0D20768g and YALI0A09856g. Reaction included due to orthology and bidirectional BLAST with S. cerevisiae gene, added by getModelFromHomology, manual curated grRules
- formaldehyde + glutathione + NAD -> H+ + NADH + S-formylglutathione in the cytoplasm. formaldehyde dehydrogenase (EC 1.1.1.-, 1.1.1.1, 1.1.1.284), encoded by YALI0F09603g. Reaction included due to orthology and bidirectional BLAST with S. cerevisiae gene, added by getModelFromHomology
- H2O + S-formylglutathione <-> formate + glutathione + H+ in the cytoplasm. S-formylglutathione hydralase (EC 3.1.2.12), encoded by YALI0C20405g. Reaction included due to orthology and bidirectional BLAST with S. cerevisiae gene, added by getModelFromHomology
- formate + NAD -> CO2 + NADH in the cytoplasm. formate dehydrogenase (EC 1.2.1.2), encoded by YALI0A12353g or YALI0B19976g or YALI0B22506g or YALI0C08074g or YALI0C14344g or YALI0E14256g or YALI0E15840g or YALI0F13937g or YALI0F15983g or YALI0F28765g. Reaction included due to bidirectional BLAST with S. cerevisiae gene, added by getModelFromHomology